MegaModel for ASV01569 from 3 GCFs (ModelSEED/ProjectNotebooks): Tyrosine, Tryptophan, and Phenylalanine Metabolism
Organism: Lactobacillus ultunensis DSM 16047
9 reactions and 2 genes.
The model file names no subsystems; reactions are grouped by the subsystem or pathway that their identifiers have in BiGG, VMH, KEGG or MetaCyc, so a group may be only a fragment of its pathway.

1. Phenylalanine Transaminase, EC 2.6.1.1, 2.6.1.42, 2.6.1.5, 2.6.1.57, 2.6.1.58, 2.6.1.9
   2-Oxoglutarate + L-phenylalanine <=> keto-phenylpyruvate + L-glutamate  (cytosol)
   Genes: 525365.3.39_21.peg or 525365.3.562_18.peg
   Rhea 25155; KEGG R00694; MetaNetX MNXR102631

2. Tyrosine Transaminase, EC 2.6.1.1, 2.6.1.5, 2.6.1.57, 2.6.1.9
   2-Oxoglutarate + L-tyrosine <=> 3-(4-hydroxyphenyl)pyruvate + L-glutamate  (cytosol)
   Genes: 525365.3.39_21.peg or 525365.3.562_18.peg
   KEGG R00734; MetaNetX MNXR105000

3. 3-deoxy-D-arabino-heptulosonate 7-phosphate synthetase, EC 4.1.2.15
   D-Erythrose 4-phosphate + H2O + Phosphoenolpyruvate => 2-Dehydro-3-deoxy-D-arabino-heptonate 7-phosphate + phosphate  (cytosol)
   MetaNetX MNXR1486

4. 3-dehydroquinate synthase, EC 4.2.3.4
   2-Dehydro-3-deoxy-D-arabino-heptonate 7-phosphate => 3-Dehydroquinate + phosphate  (cytosol)
   MetaNetX MNXR1594

5. 3-dehydroquinate dehydratase, irreversible, EC 4.2.1.10
   3-Dehydroquinate => 3-Dehydroshikimate + H2O  (cytosol)
   MetaNetX MNXR55233

6. shikimate dehydrogenase, EC 1.1.1.25
   3-Dehydroshikimate + H+ + NADPH <=> Shikimate + NADP+  (cytosol)
   MetaNetX MNXR55917

7. shikimate kinase, EC 2.7.1.71
   ATP + Shikimate => ADP + H+ + Shikimate 5-phosphate  (cytosol)
   MetaNetX MNXR4842

8. 3-phosphoshikimate 1-carboxyvinyltransferase, EC 2.5.1.19
   Shikimate 5-phosphate + Phosphoenolpyruvate <=> 5-O-(1-Carboxyvinyl)-3-phosphoshikimate + phosphate  (cytosol)
   MetaNetX MNXR4464

9. chorismate synthase, EC 4.2.3.5
   5-O-(1-Carboxyvinyl)-3-phosphoshikimate => chorismate + phosphate  (cytosol)
   MetaNetX MNXR1160